Ascorbate and aldarate metabolism in Salmonella enterica subsp enterica serovar Montevideo str SARB31
Subsystem of AGORA2 Salmonella enterica subsp enterica serovar Montevideo str SARB31, a genome-scale metabolic model of Salmonella enterica subsp enterica serovar Montevideo str SARB31, version 2.01. It holds 8 reactions and 12 genes.

1. 2-Dehydro-3-deoxy-L-arabinonate hydro-lyase (2DDPENTHL), EC 4.2.1.43
   2-Dehydro-3-deoxy-L-pentonate => 2,5-Dioxopentanoate + H2O  (cytosol)
   Genes: WP_000048160.1 or SEEM031_RS37835

2. L-ascorbate 6-phosphate lactonase (ASCBPL), EC 3.1.1.-
   L-ascorbate-6-phosphate + H2O => 3-keto-L-gulonate-6-phosphate + H+  (cytosol)
   Genes: SEEM031_RS32030

3. galactarate dehydratase (GALCTD), EC 4.2.1.42
   D-Galactarate => 5-Dehydro-4-deoxy-D-glucarate + H2O  (cytosol)
   Genes: (SEEM031_RS29455 or WP_000739135.1) or (WP_000822143.1 or SEEM031_RS37020)

4. 5-dehydro-4-deoxyglucarate aldolase (GLCRAL), EC 4.1.2.20
   5-Dehydro-4-deoxy-D-glucarate => 2-Hydroxy-3-oxopropanoate + Pyruvate  (cytosol)
   Genes: SEEM031_RS29450

5. 2-dehydro-3-deoxyglucarate aldolase (EC 4.1.2.20) (2DH3DGLCA)
   2-Hydroxy-3-oxopropanoate + Pyruvate <=> 2-Dehydro-3-deoxy-D-glucarate  (cytosol)
   Genes: SEEM031_RS29450

6. glucarate dehydratase (GLCRD), EC 4.2.1.40
   D-glucarate(2-) => 5-Dehydro-4-deoxy-D-glucarate + H2O  (cytosol)
   Genes: WP_001607725.1 or WP_000107109.1 or SEEM031_RS24745

7. D-glucarate hydro-lyase (GLCRHL), EC 4.2.1.40
   D-glucarate(2-) => 2-Dehydro-3-deoxy-D-glucarate + H2O  (cytosol)
   Genes: WP_001607725.1 or WP_000107109.1 or SEEM031_RS24745

8. L-Gulono-1,4-lactone lactonohydrolase (LGCN14LACH)
   L-gulono-1,4-lactone + H2O <=> L-gulonate + H+  (cytosol)
   Genes: WP_000560525.1

Genes: WP_000048160.1, SEEM031_RS37835, SEEM031_RS29450, SEEM031_RS32030, SEEM031_RS29455, WP_000739135.1, WP_000822143.1, SEEM031_RS37020, WP_001607725.1, WP_000107109.1, SEEM031_RS24745, WP_000560525.1